# Naphthalene degradation - Corynebacterium diphtheriae INCA 402
KEGG pathway cdh00626
Organism: Corynebacterium diphtheriae INCA 402 (Prokaryotes > Bacteria > Actinomycetota > Corynebacterium)
Derived from the reference map by orthology, which does not show that the pathway is active here.
Class: Metabolism > Xenobiotics biodegradation and metabolism

Reactions:
* 1-Hydroxymethylnaphthalene => 1-Naphthaldehyde. 1-Hydroxymethylnaphthalene + NAD+ <=> 1-Naphthaldehyde + NADH + H+ (R06917, EC 1.1.1.1). Catalysed by alcohol dehydrogenase, propanol-preferring: adhA (CDB402_1966).
* (2-Naphthyl)methanol => 2-Naphthaldehyde. (2-Naphthyl)methanol + NAD+ <=> 2-Naphthaldehyde + NADH + H+ (R06927, EC 1.1.1.1). Catalysed by alcohol dehydrogenase, propanol-preferring: adhA.
